Pathway: Biosynthesis of nucleotide sugars - Neisseria meningitidis G2136 (serogroup B)
KEGG pathway nmd01250
Organism: Neisseria meningitidis G2136 (serogroup B) (Prokaryotes > Bacteria > Betaproteobacteria > Neisseria)
Projected from a reference pathway through KEGG orthologs, so not all of it need apply to this organism.
Only part of this genome's gene assignments is listed here.
Class: Pathway map

UDP-MurNAc biosynthesis, Fru-6P => UDP-MurNAc (module M00995, complete in this genome)
1. D-Fructose 6-phosphate => D-Glucosamine 6-phosphate. L-Glutamine + D-Fructose 6-phosphate <=> L-Glutamate + D-Glucosamine 6-phosphate (R00768, EC 2.6.1.16). Catalysed by glutamine---fructose-6-phosphate transaminase (isomerizing): glmS (NMBG2136_0032).
2. D-Glucosamine 6-phosphate => alpha-D-Glucosamine 1-phosphate. alpha-D-Glucosamine 1-phosphate <=> D-Glucosamine 6-phosphate (R02060, EC 5.4.2.10). Catalysed by phosphoglucosamine mutase: glmM (NMBG2136_1566).
3. alpha-D-Glucosamine 1-phosphate => N-Acetyl-alpha-D-glucosamine 1-phosphate. Acetyl-CoA + alpha-D-Glucosamine 1-phosphate <=> CoA + N-Acetyl-alpha-D-glucosamine 1-phosphate (R05332, EC 2.3.1.157). Catalysed by bifunctional UDP-N-acetylglucosamine pyrophosphorylase / glucosamine-1-phosphate N-acetyltransferase: glmU (NMBG2136_0039).
4. N-Acetyl-alpha-D-glucosamine 1-phosphate => UDP-N-acetyl-alpha-D-glucosamine. UTP + N-Acetyl-alpha-D-glucosamine 1-phosphate <=> Diphosphate + UDP-N-acetyl-alpha-D-glucosamine (R00416, EC 2.7.7.23). Catalysed by bifunctional UDP-N-acetylglucosamine pyrophosphorylase / glucosamine-1-phosphate N-acetyltransferase: glmU.
5. UDP-N-acetyl-alpha-D-glucosamine => UDP-N-acetyl-3-(1-carboxyvinyl)-D-glucosamine. Phosphoenolpyruvate + UDP-N-acetyl-alpha-D-glucosamine <=> UDP-N-acetyl-3-(1-carboxyvinyl)-D-glucosamine + Orthophosphate (R00660, EC 2.5.1.7). Catalysed by UDP-N-acetylglucosamine 1-carboxyvinyltransferase: murA (NMBG2136_0011).
6. UDP-N-acetyl-3-(1-carboxyvinyl)-D-glucosamine => UDP-N-acetylmuramate. UDP-N-acetylmuramate + NAD+ <=> UDP-N-acetyl-3-(1-carboxyvinyl)-D-glucosamine + NADH + H+ (R03191, EC 1.3.1.98). Catalysed by UDP-N-acetylmuramate dehydrogenase: murB (NMBG2136_0759). Alternatively: UDP-N-acetylmuramate + NADP+ <=> UDP-N-acetyl-3-(1-carboxyvinyl)-D-glucosamine + NADPH + H+ (R03192, EC 1.3.1.98). Catalysed by UDP-N-acetylmuramate dehydrogenase: murB.

ADP-LDmanHep biosynthesis, sedoheptulose-7P => ADP-LDmanHep (module M00064, complete in this genome)
1. Sedoheptulose 7-phosphate <=> D-glycero-beta-D-manno-Heptose 7-phosphate (R05645, EC 5.3.1.28). Catalysed by D-sedoheptulose 7-phosphate isomerase: gmhA (NMBG2136_1992).
2. D-glycero-beta-D-manno-Heptose 7-phosphate => D-glycero-beta-D-manno-Heptose 1,7-bisphosphate. ATP + D-glycero-beta-D-manno-Heptose 7-phosphate <=> ADP + D-glycero-beta-D-manno-Heptose 1,7-bisphosphate (R05646, EC 2.7.1.167). Catalysed by D-glycero-beta-D-manno-heptose-7-phosphate kinase: NMBG2136_0766.
3. D-glycero-beta-D-manno-Heptose 1,7-bisphosphate => D-glycero-beta-D-manno-Heptose 1-phosphate. Reaction R05647.
4. D-glycero-beta-D-manno-Heptose 1-phosphate => ADP-D-glycero-beta-D-manno-heptose. ATP + D-glycero-beta-D-manno-Heptose 1-phosphate <=> Diphosphate + ADP-D-glycero-beta-D-manno-heptose (R05644, EC 2.7.7.70). Catalysed by D-glycero-beta-D-manno-heptose 1-phosphate adenylyltransferase: NMBG2136_1975.
5. ADP-D-glycero-beta-D-manno-heptose <=> ADP-L-glycero-beta-D-manno-heptose (R05176, EC 5.1.3.20). Catalysed by ADP-L-glycero-D-manno-heptose 6-epimerase: gme (NMBG2136_0769).

dTDP-L-Rha biosynthesis, Glc-1P => dTDP-L-Rha (module M00793, complete in this genome)
1. D-Glucose 1-phosphate => dTDP-glucose. dTTP + D-Glucose 1-phosphate <=> Diphosphate + dTDP-glucose (R02328, EC 2.7.7.24). Catalysed by glucose-1-phosphate thymidylyltransferase: NMBG2136_0063, NMBG2136_0081.
2. dTDP-glucose => dTDP-4-oxo-6-deoxy-D-glucose. dTDP-glucose <=> dTDP-4-oxo-6-deoxy-D-glucose + H2O (R06513, EC 4.2.1.46). Catalysed by dTDP-glucose 4,6-dehydratase: NMBG2136_0064, NMBG2136_0080.
3. dTDP-4-oxo-6-deoxy-D-glucose <=> dTDP-4-dehydro-beta-L-rhamnose (R06514, EC 5.1.3.13). Catalysed by dTDP-4-dehydrorhamnose 3,5-epimerase: rfbC1 (NMBG2136_0062), rfbC2 (NMBG2136_0082).
4. dTDP-4-dehydro-beta-L-rhamnose => dTDP-L-rhamnose. dTDP-L-rhamnose + NADP+ <=> dTDP-4-dehydro-beta-L-rhamnose + NADPH + H+ (R02777, EC 1.1.1.133). Catalysed by dTDP-4-dehydrorhamnose reductase: rfbD (NMBG2136_0707).

CMP-KDO biosynthesis, ribulose-5P => CMP-KDO (module M00063, complete in this genome)
1. D-Ribulose 5-phosphate => D-Arabinose 5-phosphate. Reaction R01530.
2. D-Arabinose 5-phosphate => 3-Deoxy-D-manno-octulosonate 8-phosphate. 3-Deoxy-D-manno-octulosonate 8-phosphate + Orthophosphate <=> Phosphoenolpyruvate + D-Arabinose 5-phosphate + H2O (R03254, EC 2.5.1.55). Catalysed by 2-dehydro-3-deoxyphosphooctonate aldolase (KDO 8-P synthase): kdsA (NMBG2136_1190).
3. 3-Deoxy-D-manno-octulosonate 8-phosphate => 3-Deoxy-D-manno-octulosonate. Reaction R03350.
4. 3-Deoxy-D-manno-octulosonate => CMP-3-deoxy-D-manno-octulosonate. CTP + 3-Deoxy-D-manno-octulosonate <=> Diphosphate + CMP-3-deoxy-D-manno-octulosonate (R03351, EC 2.7.7.38). Catalysed by 3-deoxy-manno-octulosonate cytidylyltransferase (CMP-KDO synthetase): kdsB (NMBG2136_0622).

UDP-Glc biosynthesis, Glc => UDP-Glc (module M00549, complete in this genome)
1. alpha-D-Glucose => alpha-D-Glucose 6-phosphate. ATP + alpha-D-Glucose <=> ADP + alpha-D-Glucose 6-phosphate (R01786, EC 2.7.1.2). Catalysed by glucokinase: glk (NMBG2136_1288).
2. alpha-D-Glucose 6-phosphate => D-Glucose 1-phosphate. Reaction R00959.
3. D-Glucose 1-phosphate => UDP-glucose. UTP + D-Glucose 1-phosphate <=> Diphosphate + UDP-glucose (R00289, EC 2.7.7.9). Catalysed by UTP--glucose-1-phosphate uridylyltransferase: galU (NMBG2136_0576).

Further reactions
- Sedoheptulose 7-phosphate <=> D-glycero-alpha-D-manno-Heptose 7-phosphate (R09769, EC 5.3.1.28). Catalysed by D-sedoheptulose 7-phosphate isomerase: gmhA.
- 1,6-Anhydro-N-acetyl-beta-muramate => N-Acetylmuramic acid 6-phosphate. ATP + 1,6-Anhydro-N-acetyl-beta-muramate + H2O <=> ADP + N-Acetylmuramic acid 6-phosphate (R12755, EC 2.7.1.170). Catalysed by anhydro-N-acetylmuramic acid kinase: NMBG2136_1724.
- UDP-glucose <=> UDP-alpha-D-galactose (R00291, EC 5.1.3.2). Catalysed by UDP-glucose 4-epimerase: NMBG2136_0065, NMBG2136_0079.

Modules complete in this genome
- CMP-KDO biosynthesis, ribulose-5P => CMP-KDO (M00063)
- ADP-LDmanHep biosynthesis, sedoheptulose-7P => ADP-LDmanHep (M00064)
- UDP-Glc biosynthesis, Glc => UDP-Glc (M00549)
- dTDP-L-Rha biosynthesis, Glc-1P => dTDP-L-Rha (M00793)
- UDP-GlcNAc biosynthesis, prokaryotes, Fru-6P => UDP-GlcNAc (M00909)
- UDP-MurNAc biosynthesis, Fru-6P => UDP-MurNAc (M00995)
- UDP-MurNAc biosynthesis, anhMurNAc => UDP-MurNAc (M00996)
